Nicotinate and nicotinamide metabolism in Lactobacillus helveticus H9
Subsystem of Lactobacillus helveticus H9 (Tjmoutinho/Lactobacillus), a genome-scale metabolic model of Lactobacillus helveticus H9. It holds 10 reactions and 11 genes.
The model file names no subsystems; reactions are grouped by the subsystem or pathway that their identifiers have in BiGG, VMH, KEGG or MetaCyc, so a group may be only a fragment of its pathway.

reaction | equation | compartment | EC | gene rule | PMID
Nicotinamide amidohydrolase | H2O + Nicotinamide => NH3 + Niacin | cytosol | 3.5.1.19, 3.5.1.4 | 767456_._3_._peg_._911 | -
Nicotinate D-ribonucleotide:diphosphate phosphoribosyltransferase | PPi + Nicotinate ribonucleotide <=> PRPP + Niacin | cytosol | 2.4.2.11 | 767456_._3_._peg_._518 or 767456_._3_._peg_._912 | -
Nicotinate-nucleotide:pyrophosphate phosphoribosyltransferase (carboxylating) | H+ + PRPP + Quinolinate => CO2 + PPi + Nicotinate ribonucleotide | cytosol | 2.4.2.19 | 767456_._3_._peg_._1970 or 767456_._3_._peg_._239 | -
Nicotinate D-ribonucleotide phosphohydrolase | H2O + Nicotinate ribonucleotide => Phosphate + Nicotinate D-ribonucleoside | cytosol | 3.1.3.5 | 767456_._3_._peg_._1129 or 767456_._3_._peg_._1515 | -
ATP:nicotinamide-nucleotide adenylyltransferase | ATP + Nicotinate ribonucleotide <=> PPi + Deamido-NAD | cytosol | 2.7.7.1, 2.7.7.18 | 767456_._3_._peg_._1594 or 767456_._3_._peg_._1594 | -
deamido-NAD+:ammonia ligase (AMP-forming) | ATP + NH3 + Deamido-NAD => NAD + PPi + AMP + 2 H+ | cytosol | 6.3.1.5, 6.3.5.1 | 767456_._3_._peg_._519 | -
ATP:NAD+ 2'-phosphotransferase | ATP + NAD <=> NADP + ADP + H+ | cytosol | 2.7.1.23 | 767456_._3_._peg_._664 | -
Nicotinamide ribonucleotide phosphohydrolase | H2O + Nicotinamide ribonucleotide => Phosphate + N-Ribosylnicotinamide | cytosol | 3.1.3.5 | 767456_._3_._peg_._1129 or 767456_._3_._peg_._1515 | -
ATP:N-ribosylnicotinamide 5'-phosphotransferase | ATP + N-Ribosylnicotinamide <=> ADP + H+ + Nicotinamide ribonucleotide | cytosol | 2.7.1.22 | 767456_._3_._peg_._1318 | -
ATP:nicotinamide-nucleotide adenylyltransferase | ATP + Nicotinamide ribonucleotide <=> NAD + PPi | cytosol | 2.7.7.1, 2.7.7.18 | 767456_._3_._peg_._1594 | -